# Cardiolipin Biosynthesis CL(a-13:0/15:0/21:0/21:0) (SMP0232096)

Organism: Homo sapiens
Category: Metabolite Pathway / Metabolic

## Description
Cardiolipin (CL) is an important component of the inner mitochondrial membrane where it constitutes about 20% of the total lipid composition. It is essential for the optimal function of numerous enzymes that are involved in mitochondrial energy metabolism (Wikipedia). Cardiolipin biosynthesis occurs mainly in the mitochondria, but there also exists an alternative synthesis route for CDP-diacylglycerol that takes place in the endoplasmic reticulum. This second route may supplement this pathway. All membrane-localized enzymes are coloured dark green in the image. First, dihydroxyacetone phosphate (or glycerone phosphate) from glycolysis is used by the cytosolic enzyme glycerol-3-phosphate dehydrogenase [NAD(+)] to synthesize sn-glycerol 3-phosphate. Second, the mitochondrial outer membrane enzyme glycerol-3-phosphate acyltransferase esterifies an acyl-group to the sn-1 position of sn-glycerol 3-phosphate to form 1-acyl-sn-glycerol 3-phosphate (lysophosphatidic acid or LPA). Third, the enzyme 1-acyl-sn-glycerol-3-phosphate acyltransferase converts LPA into phosphatidic acid (PA or 1,2-diacyl-sn-glycerol 3-phosphate) by esterifying an acyl-group to the sn-2 position of the glycerol backbone. PA is then transferred to the inner mitochondrial membrane to continue cardiolipin synthesis. Fourth, magnesium-dependent phosphatidate cytidylyltransferase catalyzes the conversion of PA into CDP-diacylglycerol. Fifth, CDP-diacylglycerol--glycerol-3-phosphate 3-phosphatidyltransferase synthesizes phosphatidylglycerophosphate (PGP). Sixth, phosphatidylglycerophosphatase and protein-tyrosine phosphatase dephosphorylates PGP to form phosphatidylglycerol (PG). Last, cardiolipin synthase catalyzes the synthesis of cardiolipin by transferring a phosphatidyl group from a second CDP-diacylglycerol to PG. It requires a divalent metal cation cofactor.

## Proteins
Glycerol-3-phosphate dehydrogenase [NAD(+)], cytoplasmic (GPD1, P21695); 1-Acyl-sn-glycerol-3-phosphate acyltransferase epsilon (AGPAT5, Q9NUQ2); Phosphatidate cytidylyltransferase 2 (CDS2, O95674); CDP-diacylglycerol--glycerol-3-phosphate 3-phosphatidyltransferase, mitochondrial (PGS1, Q32NB8); Phosphatidylglycerophosphatase and protein-tyrosine phosphatase 1 (PTPMT1, Q8WUK0); Cardiolipin synthase (CRLS1, Q9UJA2); Glycerol-3-phosphate acyltransferase

## Genes in the diagram
GPAM

## Metabolites
Anteisotridecanoyl-CoA; Coenzyme A; Cytidine monophosphate; Cytidine triphosphate; Dihydroxyacetone phosphate; Glycerol 3-phosphate; Hydrogen Ion; LysoPA(a-13:0/0:0); NAD; NADH; Pentadecanoyl-CoA; PG(16:0/16:0); Phosphate; Pyrophosphate; Water

## Reactions among these elements
1. Dihydroxyacetone phosphate + NADH => Glycerol 3-phosphate + NAD; catalyst: Glycerol-3-phosphate dehydrogenase [NAD(+)], cytoplasmic (GPD1)
2. Anteisotridecanoyl-CoA + Glycerol 3-phosphate => Coenzyme A + LysoPA(a-13:0/0:0); catalyst: Glycerol-3-phosphate acyltransferase (GPAM)

## References
PMID 16678169, PMID 21173190, PMID 22409430, PMID 18238778, PMID 24549054, PMID 7772607, PMID 14702039, PMID 17974005